Lysine biosynthesis in an organism or community that the file does not name
Subsystem of Sulfadiazine-degrading microbial community (Dengtongchu/Community_gsmm), a genome-scale metabolic model of an organism or community that the file does not name. It holds 13 reactions and 24 genes.
The model file names no subsystems; reactions are grouped by the subsystem or pathway that their identifiers have in BiGG, VMH, KEGG or MetaCyc, so a group may be only a fragment of its pathway.

1. Dihydrodipicolinate reductase (NADPH), EC 1.3.1.26
   2,3-Dihydrodipicolinate + H+ + NADPH => NADP+ + 2,3,4,5-Tetrahydrodipicolinate  (cytosol)
   Genes: G_XPP26339_1 [XPP26339_1_Leucobacter_sp__isolate_H4]
   MetaNetX MNXR134418

2. Tetrahydrodipicolinate succinylase, EC 2.3.1.117
   H2O + Succinyl-CoA + 2,3,4,5-Tetrahydrodipicolinate => CoA + N-Succinyl-2-L-amino-6-oxoheptanedioate  (cytosol)
   Genes: G_XPP25549_1 [XPP25549_1_Leucobacter_sp__isolate_H4]
   Rhea 17325, 17326; KEGG R04365; MetaNetX MNXR104806

3. Succinyldiaminopimelate transaminase, EC 2.6.1.17
   2-Oxoglutarate + N-Succinyl-LL-2,6-diaminoheptanedioate <=> L-Glutamate + N-Succinyl-2-L-amino-6-oxoheptanedioate  (cytosol)
   Genes: G_XPP25547_1 [XPP25547_1_Leucobacter_sp__isolate_H4] or G_XPP26714_1 [XPP26714_1_Leucobacter_sp__isolate_H4]
   Rhea 11960, 11961; KEGG R04475; MetaNetX MNXR104301

4. 2 aminoadipate transaminase, EC 2.6.1.39
   2 Oxoadipate + L-Glutamate <=> L 2 Aminoadipate + 2-Oxoglutarate  (cytosol)
   Genes: G_XPP25993_1 [XPP25993_1_Leucobacter_sp__isolate_H4]
   Rhea 12601, 12602; KEGG R01939; MetaNetX MNXR95160

5. Succinyl-diaminopimelate desuccinylase, EC 3.5.1.18
   H2O + N-Succinyl-LL-2,6-diaminoheptanedioate => LL-2,6-Diaminoheptanedioate + Succinate  (cytosol)
   Genes: G_XPP25550_1 [XPP25550_1_Leucobacter_sp__isolate_H4] or G_XPP25946_1 [XPP25946_1_Leucobacter_sp__isolate_H4] or G_XPP27275_1 [XPP27275_1_Leucobacter_sp__isolate_H4] or G_XPP27328_1 [XPP27328_1_Leucobacter_sp__isolate_H4]
   Rhea 22608, 22609; KEGG R02734; MetaNetX MNXR104300

6. Diaminopimelate epimerase, EC 5.1.1.7
   LL-2,6-Diaminoheptanedioate <=> Meso-2,6-Diaminoheptanedioate  (cytosol)
   Genes: G_XPP26306_1 [XPP26306_1_Leucobacter_sp__isolate_H4]
   Rhea 15393, 15394; KEGG R02735; MetaNetX MNXR97143

7. Diaminopimelate decarboxylase, EC 4.1.1.20
   Meso-2,6-Diaminoheptanedioate + H+ => CO2 + L-Lysine  (cytosol)
   Genes: G_XPP26547_1 [XPP26547_1_Leucobacter_sp__isolate_H4] or G_XPP27274_1 [XPP27274_1_Leucobacter_sp__isolate_H4]
   Rhea 15101, 15102; KEGG R00451; MetaNetX MNXR97141

8. Dihydrodipicolinate reductase (NADPH), EC 1.3.1.26
   2,3-Dihydrodipicolinate + H+ + NADPH => NADP+ + 2,3,4,5-Tetrahydrodipicolinate  (cytosol)
   Genes: G_XPB93025_1 [XPB93025_1_Nocardioides_sp__T5]
   MetaNetX MNXR134418

9. Tetrahydrodipicolinate succinylase, EC 2.3.1.117
   H2O + Succinyl-CoA + 2,3,4,5-Tetrahydrodipicolinate => CoA + N-Succinyl-2-L-amino-6-oxoheptanedioate  (cytosol)
   Genes: G_XPB93459_1 [XPB93459_1_Nocardioides_sp__T5] or G_XPB93636_1 [XPB93636_1_Nocardioides_sp__T5]
   Rhea 17325, 17326; KEGG R04365; MetaNetX MNXR104806

10. Succinyldiaminopimelate transaminase, EC 2.6.1.17
   2-Oxoglutarate + N-Succinyl-LL-2,6-diaminoheptanedioate <=> L-Glutamate + N-Succinyl-2-L-amino-6-oxoheptanedioate  (cytosol)
   Genes: G_XPB92596_1 [XPB92596_1_Nocardioides_sp__T5] or G_XPB93461_1 [XPB93461_1_Nocardioides_sp__T5] or G_XPB94707_1 [XPB94707_1_Nocardioides_sp__T5] or G_XPB94905_1 [XPB94905_1_Nocardioides_sp__T5] or G_XPB96733_1 [XPB96733_1_Nocardioides_sp__T5]
   Rhea 11960, 11961; KEGG R04475; MetaNetX MNXR104301

11. Succinyl-diaminopimelate desuccinylase, EC 3.5.1.18
   H2O + N-Succinyl-LL-2,6-diaminoheptanedioate => LL-2,6-Diaminoheptanedioate + Succinate  (cytosol)
   Genes: G_XPB93450_1 [XPB93450_1_Nocardioides_sp__T5]
   Rhea 22608, 22609; KEGG R02734; MetaNetX MNXR104300

12. Diaminopimelate epimerase, EC 5.1.1.7
   LL-2,6-Diaminoheptanedioate <=> Meso-2,6-Diaminoheptanedioate  (cytosol)
   Genes: G_XPB93785_1 [XPB93785_1_Nocardioides_sp__T5]
   Rhea 15393, 15394; KEGG R02735; MetaNetX MNXR97143

13. Diaminopimelate decarboxylase, EC 4.1.1.20
   Meso-2,6-Diaminoheptanedioate + H+ => CO2 + L-Lysine  (cytosol)
   Genes: G_XPB93623_1 [XPB93623_1_Nocardioides_sp__T5] or G_XPB95868_1 [XPB95868_1_Nocardioides_sp__T5]
   Rhea 15101, 15102; KEGG R00451; MetaNetX MNXR97141